Arnold2014_fum2_Cntl_Loopless_Rmax (HAHerrmann/FluxSamplingCol0Fum2): export
Organism: Arabidopsis thaliana
89 reactions.

1. Export fatty acid precursor
   Malonyl-acyl-carrier-protein → H+, proton + Acyl-carrier protein  (chloroplast)

Boundary reactions, cytosol, leaves the system: O2, oxygen; Aspartate; Cysteine; Glycine; Histidine; Isoleucine; Lysine; Methionine; Phenylalanine; Tryptophan; Tyrosine; Cellulose, 3 repeat units; Trehalose.

Boundary reactions, cytosol, closed by default: Alanine; Arginine; Asparagine; Glutamine; Glutamate; Leucine; Proline; Serine; Threonine; Valine; Glucose; Fructose; Sucrose; Maltose.

Boundary reactions, chloroplast, closed by default: Alanine; Arginine; Asparagine; Aspartate; Glutamine; Glutamate; Glycine; Isoleucine; Leucine; Lysine; Methionine; Phenylalanine; Proline; Serine; Threonine; Tryptophan; Tyrosine; Starch, X+3 glucose units.

Boundary reactions, mitochondrion, closed by default: Alanine; Arginine; Asparagine; Aspartate; Glutamine; Glutamate; Glycine; Histidine; Isoleucine; Lysine; Methionine; Phenylalanine; Proline; Serine; Threonine; Tryptophan; Tyrosine.

Boundary reactions, peroxisome, closed by default: Alanine; Arginine; Asparagine; Aspartate; Glutamine; Glutamate; Glycine; Histidine; Isoleucine; Leucine; Lysine; Methionine; Phenylalanine; Proline; Serine; Threonine; Tryptophan; Tyrosine; Valine.

Boundary reactions, chloroplast, leaves the system: Cysteine; Histidine; Valine.

Boundary reactions, mitochondrion, leaves the system: Cysteine; Leucine; Valine.

Boundary reactions, peroxisome, leaves the system: Cysteine.